Biosynthesis of secondary metabolites - Streptomyces yunnanensis (part 1 of 3)
KEGG pathway syun01110
Organism: Streptomyces yunnanensis (Prokaryotes > Bacteria > Actinomycetota > Streptomyces)
Genes are placed on KEGG's reference pathway by orthology. The organism may not use every step.
Class: Pathway map

## Valine/isoleucine biosynthesis, pyruvate => valine / 2-oxobutanoate => isoleucine (module M00019, complete in this genome)
1) Pyruvate <=> (S)-2-Acetolactate. (S)-2-Acetolactate + CO2 <=> 2 Pyruvate (R00226, EC 2.2.1.6). Catalysed by acetolactate synthase I/II/III large subunit: MOV08_13905; acetolactate synthase I/III small subunit: ilvN (MOV08_13900).
2) (S)-2-Acetolactate <=> 3-Hydroxy-3-methyl-2-oxobutanoic acid (R05071, EC 1.1.1.86). Catalysed by ketol-acid reductoisomerase: ilvC (MOV08_13895).
3) 3-Hydroxy-3-methyl-2-oxobutanoic acid <=> (R)-2,3-Dihydroxy-3-methylbutanoate. (R)-2,3-Dihydroxy-3-methylbutanoate + NADP+ <=> 3-Hydroxy-3-methyl-2-oxobutanoic acid + NADPH + H+ (R04440, EC 1.1.1.86). Catalysed by ketol-acid reductoisomerase: ilvC.
* Alternative to steps 2-3: (S)-2-Acetolactate => (R)-2,3-Dihydroxy-3-methylbutanoate. (R)-2,3-Dihydroxy-3-methylbutanoate + NADP+ <=> (S)-2-Acetolactate + NADPH + H+ (R04439, EC 1.1.1.86). Catalysed by ketol-acid reductoisomerase: ilvC.
4) (R)-2,3-Dihydroxy-3-methylbutanoate <=> 3-Methyl-2-oxobutanoic acid. (R)-2,3-Dihydroxy-3-methylbutanoate <=> 3-Methyl-2-oxobutanoic acid + H2O (R04441, EC 4.2.1.9). Catalysed by dihydroxy-acid dehydratase: ilvD (MOV08_18805).
5) 3-Methyl-2-oxobutanoic acid <=> L-Valine. L-Valine + 2-Oxoglutarate <=> 3-Methyl-2-oxobutanoic acid + L-Glutamate (R01214, EC 2.6.1.42). Catalysed by branched-chain amino acid aminotransferase: MOV08_12430, MOV08_13845, MOV08_33085.
6) New starting compound: 2-Oxobutanoate <=> (S)-2-Aceto-2-hydroxybutanoate. Pyruvate + 2-Oxobutanoate <=> (S)-2-Aceto-2-hydroxybutanoate + CO2 (R08648, EC 2.2.1.6). Catalysed by acetolactate synthase I/II/III large subunit: MOV08_13905; acetolactate synthase I/III small subunit: ilvN.
7) (S)-2-Aceto-2-hydroxybutanoate <=> (R)-3-Hydroxy-3-methyl-2-oxopentanoate (R05069, EC 1.1.1.86). Catalysed by ketol-acid reductoisomerase: ilvC.
8) (R)-3-Hydroxy-3-methyl-2-oxopentanoate <=> (R)-2,3-Dihydroxy-3-methylpentanoate. (R)-2,3-Dihydroxy-3-methylpentanoate + NADP+ <=> (R)-3-Hydroxy-3-methyl-2-oxopentanoate + NADPH + H+ (R05068, EC 1.1.1.86). Catalysed by ketol-acid reductoisomerase: ilvC.
9) (R)-2,3-Dihydroxy-3-methylpentanoate <=> (S)-3-Methyl-2-oxopentanoic acid. (R)-2,3-Dihydroxy-3-methylpentanoate <=> (S)-3-Methyl-2-oxopentanoic acid + H2O (R05070, EC 4.2.1.9). Catalysed by dihydroxy-acid dehydratase: ilvD.
10) (S)-3-Methyl-2-oxopentanoic acid <=> L-Isoleucine. L-Isoleucine + 2-Oxoglutarate <=> (S)-3-Methyl-2-oxopentanoic acid + L-Glutamate (R02199, EC 2.6.1.42). Catalysed by branched-chain amino acid aminotransferase: MOV08_12430, MOV08_13845, MOV08_33085.

## Histidine biosynthesis, PRPP => histidine (module M00026, complete in this genome)
1) 5-Phospho-alpha-D-ribose 1-diphosphate <=> 1-(5-Phospho-D-ribosyl)-ATP. 1-(5-Phospho-D-ribosyl)-ATP + Diphosphate <=> ATP + 5-Phospho-alpha-D-ribose 1-diphosphate (R01071, EC 2.4.2.17). Catalysed by ATP phosphoribosyltransferase: hisG (MOV08_33600).
2) 1-(5-Phospho-D-ribosyl)-ATP <=> Phosphoribosyl-AMP. 1-(5-Phospho-D-ribosyl)-ATP + H2O <=> Phosphoribosyl-AMP + Diphosphate (R04035, EC 3.6.1.31). Catalysed by phosphoribosyl-ATP pyrophosphohydrolase: MOV08_33595.
3) Phosphoribosyl-AMP <=> 5-(5-Phospho-D-ribosylaminoformimino)-1-(5-phosphoribosyl)-imidazole-4-carboxamide. Phosphoribosyl-AMP + H2O <=> 5-(5-Phospho-D-ribosylaminoformimino)-1-(5-phosphoribosyl)-imidazole-4-carboxamide (R04037, EC 3.5.4.19). Catalysed by phosphoribosyl-AMP cyclohydrolase: hisI (MOV08_30180).
4) 5-(5-Phospho-D-ribosylaminoformimino)-1-(5-phosphoribosyl)-imidazole-4-carboxamide <=> N-(5'-Phospho-D-1'-ribulosylformimino)-5-amino-1-(5''-phospho-D-ribosyl)-4-imidazolecarboxamide (R04640, EC 5.3.1.16). Catalysed by phosphoribosyl isomerase A: priA (MOV08_30135).
5) N-(5'-Phospho-D-1'-ribulosylformimino)-5-amino-1-(5''-phospho-D-ribosyl)-4-imidazolecarboxamide <=> D-erythro-1-(Imidazol-4-yl)glycerol 3-phosphate. N-(5'-Phospho-D-1'-ribulosylformimino)-5-amino-1-(5''-phospho-D-ribosyl)-4-imidazolecarboxamide + L-Glutamine <=> D-erythro-1-(Imidazol-4-yl)glycerol 3-phosphate + 1-(5'-Phosphoribosyl)-5-amino-4-imidazolecarboxamide + L-Glutamate (R04558, EC 4.3.2.10). Catalysed by imidazole glycerol-phosphate synthase subunit HisF: hisF (MOV08_30145); imidazole glycerol-phosphate synthase subunit HisH: hisH (MOV08_30130).
6) D-erythro-1-(Imidazol-4-yl)glycerol 3-phosphate <=> 3-(Imidazol-4-yl)-2-oxopropyl phosphate. D-erythro-1-(Imidazol-4-yl)glycerol 3-phosphate <=> 3-(Imidazol-4-yl)-2-oxopropyl phosphate + H2O (R03457, EC 4.2.1.19). Catalysed by imidazoleglycerol-phosphate dehydratase: hisB (MOV08_30120).
7) 3-(Imidazol-4-yl)-2-oxopropyl phosphate <=> L-Histidinol phosphate. L-Histidinol phosphate + 2-Oxoglutarate <=> 3-(Imidazol-4-yl)-2-oxopropyl phosphate + L-Glutamate (R03243, EC 2.6.1.9). Catalysed by histidinol-phosphate aminotransferase: hisC (MOV08_20890), MOV08_30115, cobC (MOV08_30935).
8) L-Histidinol phosphate <=> L-Histidinol. L-Histidinol phosphate + H2O <=> L-Histidinol + Orthophosphate (R03013, EC 3.1.3.15). Catalysed by histidinol-phosphatase: hisN (MOV08_15265), MOV08_43395.
9) L-Histidinol <=> L-Histidinal. L-Histidinol + NAD+ <=> L-Histidinal + NADH + H+ (R03012, EC 1.1.1.23). Catalysed by histidinol dehydrogenase: hisD (MOV08_30110).
10) L-Histidinal <=> L-Histidine. L-Histidinal + H2O + NAD+ <=> L-Histidine + NADH + H+ (R01163, EC 1.1.1.23). Catalysed by histidinol dehydrogenase: hisD.

## Riboflavin biosynthesis, plants and bacteria, GTP => riboflavin/FMN/FAD (module M00125, complete in this genome)
1) GTP <=> 2,5-Diamino-6-(5-phospho-D-ribosylamino)pyrimidin-4(3H)-one. GTP + 4 H2O <=> Formate + 2,5-Diamino-6-(5-phospho-D-ribosylamino)pyrimidin-4(3H)-one + 2 Orthophosphate (R00425, EC 3.5.4.25). Catalysed by GTP cyclohydrolase II: ribA (MOV08_35645), ribA (MOV08_43640); 3,4-dihydroxy 2-butanone 4-phosphate synthase / GTP cyclohydrolase II: ribA (MOV08_35645), ribA (MOV08_43640), ribA (MOV08_33585).
2) 2,5-Diamino-6-(5-phospho-D-ribosylamino)pyrimidin-4(3H)-one <=> 5-Amino-6-(5'-phosphoribosylamino)uracil. 2,5-Diamino-6-(5-phospho-D-ribosylamino)pyrimidin-4(3H)-one + H2O <=> 5-Amino-6-(5'-phosphoribosylamino)uracil + Ammonia (R03459, EC 3.5.4.26). Catalysed by diaminohydroxyphosphoribosylaminopyrimidine deaminase / 5-amino-6-(5-phosphoribosylamino)uracil reductase: MOV08_00355, ribD (MOV08_33570), MOV08_35635, MOV08_43605.
3) 5-Amino-6-(5'-phosphoribosylamino)uracil <=> 5-Amino-6-(5'-phospho-D-ribitylamino)uracil. 5-Amino-6-(5'-phospho-D-ribitylamino)uracil + NADP+ <=> 5-Amino-6-(5'-phosphoribosylamino)uracil + NADPH + H+ (R03458, EC 1.1.1.193). Catalysed by diaminohydroxyphosphoribosylaminopyrimidine deaminase / 5-amino-6-(5-phosphoribosylamino)uracil reductase: MOV08_00355, ribD, MOV08_35635, MOV08_43605.
4) 5-Amino-6-(5'-phospho-D-ribitylamino)uracil <=> 5-Amino-6-(1-D-ribitylamino)uracil. 5-Amino-6-(5'-phospho-D-ribitylamino)uracil + H2O <=> 5-Amino-6-(1-D-ribitylamino)uracil + Orthophosphate (R07280, EC 3.1.3.104). Catalysed by FMN hydrolase / 5-amino-6-(5-phospho-D-ribitylamino)uracil phosphatase: MOV08_16800.
5) New starting compound: D-Ribulose 5-phosphate <=> L-3,4-Dihydroxybutan-2-one 4-phosphate. D-Ribulose 5-phosphate <=> L-3,4-Dihydroxybutan-2-one 4-phosphate + Formate (R07281, EC 4.1.99.12). Catalysed by 3,4-dihydroxy 2-butanone 4-phosphate synthase / GTP cyclohydrolase II: ribA.
6) 5-Amino-6-(1-D-ribitylamino)uracil + L-3,4-Dihydroxybutan-2-one 4-phosphate <=> 6,7-Dimethyl-8-(D-ribityl)lumazine. 5-Amino-6-(1-D-ribitylamino)uracil + L-3,4-Dihydroxybutan-2-one 4-phosphate <=> 6,7-Dimethyl-8-(D-ribityl)lumazine + 2 H2O + Orthophosphate (R04457, EC 2.5.1.78). Catalysed by 6,7-dimethyl-8-ribityllumazine synthase: ribH (MOV08_33590).
7) 6,7-Dimethyl-8-(D-ribityl)lumazine <=> Riboflavin. 2 6,7-Dimethyl-8-(D-ribityl)lumazine <=> Riboflavin + 5-Amino-6-(1-D-ribitylamino)uracil (R00066, EC 2.5.1.9). Catalysed by riboflavin synthase: MOV08_33575.
8) Riboflavin <=> FMN. ATP + Riboflavin <=> ADP + FMN (R00549, EC 2.7.1.26). Catalysed by riboflavin kinase / FMN adenylyltransferase: MOV08_13105.
9) FMN <=> FAD. ATP + FMN <=> Diphosphate + FAD (R00161, EC 2.7.7.2). Catalysed by riboflavin kinase / FMN adenylyltransferase: MOV08_13105.

## C5 isoprenoid biosynthesis, non-mevalonate pathway (module M00096, complete in this genome)
1) D-Glyceraldehyde 3-phosphate + Pyruvate <=> 1-Deoxy-D-xylulose 5-phosphate. Pyruvate + D-Glyceraldehyde 3-phosphate <=> 1-Deoxy-D-xylulose 5-phosphate + CO2 (R05636, EC 2.2.1.7). Catalysed by 1-deoxy-D-xylulose-5-phosphate synthase: dxs (MOV08_11785), MOV08_41370.
2) 1-Deoxy-D-xylulose 5-phosphate <=> 2-C-Methyl-D-erythritol 4-phosphate. 2-C-Methyl-D-erythritol 4-phosphate + NADP+ <=> 1-Deoxy-D-xylulose 5-phosphate + NADPH + H+ (R05688, EC 1.1.1.267). Catalysed by 1-deoxy-D-xylulose-5-phosphate reductoisomerase: dxr (MOV08_13190).
3) 2-C-Methyl-D-erythritol 4-phosphate <=> 4-(Cytidine 5'-diphospho)-2-C-methyl-D-erythritol. 2-C-Methyl-D-erythritol 4-phosphate + CTP <=> 4-(Cytidine 5'-diphospho)-2-C-methyl-D-erythritol + Diphosphate (R05633, EC 2.7.7.60). Catalysed by 2-C-methyl-D-erythritol 4-phosphate cytidylyltransferase: ispD (MOV08_18240).
4) 4-(Cytidine 5'-diphospho)-2-C-methyl-D-erythritol <=> 2-Phospho-4-(cytidine 5'-diphospho)-2-C-methyl-D-erythritol. 4-(Cytidine 5'-diphospho)-2-C-methyl-D-erythritol + ATP <=> 2-Phospho-4-(cytidine 5'-diphospho)-2-C-methyl-D-erythritol + ADP (R05634, EC 2.7.1.148). Catalysed by 4-diphosphocytidyl-2-C-methyl-D-erythritol kinase: MOV08_24900.
5) 2-Phospho-4-(cytidine 5'-diphospho)-2-C-methyl-D-erythritol <=> 2-C-Methyl-D-erythritol 2,4-cyclodiphosphate. 2-Phospho-4-(cytidine 5'-diphospho)-2-C-methyl-D-erythritol <=> 2-C-Methyl-D-erythritol 2,4-cyclodiphosphate + CMP (R05637, EC 4.6.1.12). Catalysed by 2-C-methyl-D-erythritol 2,4-cyclodiphosphate synthase: ispF (MOV08_18235).
6) 2-C-Methyl-D-erythritol 2,4-cyclodiphosphate <=> 1-Hydroxy-2-methyl-2-butenyl 4-diphosphate. 2-C-Methyl-D-erythritol 2,4-cyclodiphosphate + 2 Reduced ferredoxin <=> 1-Hydroxy-2-methyl-2-butenyl 4-diphosphate + H2O + 2 Oxidized ferredoxin (R08689, EC 1.17.7.1). Catalysed by (E)-4-hydroxy-3-methylbut-2-enyl-diphosphate synthase: ispG (MOV08_13180). Alternatively: 1-Hydroxy-2-methyl-2-butenyl 4-diphosphate + H2O + Oxidized flavodoxin <=> 2-C-Methyl-D-erythritol 2,4-cyclodiphosphate + Reduced flavodoxin (R10859, EC 1.17.7.3). Catalysed by (E)-4-hydroxy-3-methylbut-2-enyl-diphosphate synthase: ispG.
7) 1-Hydroxy-2-methyl-2-butenyl 4-diphosphate <=> Isopentenyl diphosphate. 1-Hydroxy-2-methyl-2-butenyl 4-diphosphate + 2 Reduced ferredoxin + 2 H+ <=> Isopentenyl diphosphate + 2 Oxidized ferredoxin + H2O (R05884, EC 1.17.7.4). Catalysed by 4-hydroxy-3-methylbut-2-en-1-yl diphosphate reductase: MOV08_15975.
8) Isopentenyl diphosphate <=> Dimethylallyl diphosphate (R01123, EC 5.3.3.2). Catalysed by isopentenyl-diphosphate Delta-isomerase: idi (MOV08_08810).

## Siroheme biosynthesis, glutamyl-tRNA => siroheme (module M00846, complete in this genome)
1) L-Glutamyl-tRNA(Glu) <=> (S)-4-Amino-5-oxopentanoate. L-Glutamyl-tRNA(Glu) + NADPH + H+ <=> (S)-4-Amino-5-oxopentanoate + tRNA(Glu) + NADP+ (R04109, EC 1.2.1.70). Catalysed by glutamyl-tRNA reductase: MOV08_22945.
2) (S)-4-Amino-5-oxopentanoate <=> 5-Aminolevulinate. 5-Aminolevulinate <=> (S)-4-Amino-5-oxopentanoate (R02272, EC 5.4.3.8). Catalysed by glutamate-1-semialdehyde 2,1-aminomutase: hemL (MOV08_23125), MOV08_38390.
3) 5-Aminolevulinate <=> Porphobilinogen. 2 5-Aminolevulinate <=> Porphobilinogen + 2 H2O (R00036, EC 4.2.1.24). Catalysed by porphobilinogen synthase: hemB (MOV08_22960).
4) Porphobilinogen <=> Hydroxymethylbilane. 4 Porphobilinogen + H2O <=> Hydroxymethylbilane + 4 Ammonia (R00084, EC 2.5.1.61). Catalysed by hydroxymethylbilane synthase: hemC (MOV08_22950), hemC (MOV08_38960).
5) Hydroxymethylbilane <=> Uroporphyrinogen III. Hydroxymethylbilane <=> Uroporphyrinogen III + H2O (R03165, EC 4.2.1.75). Catalysed by uroporphyrinogen-III synthase: MOV08_25940; uroporphyrinogen III methyltransferase / synthase: MOV08_22955.
6) Uroporphyrinogen III <=> Precorrin 2. 2 S-Adenosyl-L-methionine + Uroporphyrinogen III <=> 2 S-Adenosyl-L-homocysteine + Precorrin 2 (R03194, EC 2.1.1.107). Catalysed by uroporphyrin-III C-methyltransferase / precorrin-2 dehydrogenase / sirohydrochlorin ferrochelatase: cobA (MOV08_32795); uroporphyrinogen III methyltransferase / synthase: MOV08_22955.
7) Precorrin 2 <=> Sirohydrochlorin. Precorrin 2 + NAD+ <=> Sirohydrochlorin + NADH + H+ (R03947, EC 1.3.1.76). Catalysed by uroporphyrin-III C-methyltransferase / precorrin-2 dehydrogenase / sirohydrochlorin ferrochelatase: cobA.
8) Sirohydrochlorin <=> Siroheme. Siroheme + 2 H+ <=> Fe2+ + Sirohydrochlorin (R02864, EC 4.99.1.4). Catalysed by uroporphyrin-III C-methyltransferase / precorrin-2 dehydrogenase / sirohydrochlorin ferrochelatase: cobA.

## Tryptophan biosynthesis, chorismate => tryptophan (module M00023, complete in this genome)
1) Chorismate <=> Anthranilate. Chorismate + Ammonia <=> Anthranilate + Pyruvate + H2O (R00985, EC 4.1.3.27). Catalysed by anthranilate synthase component I: MOV08_12375, MOV08_30185; anthranilate synthase component II: MOV08_12380. Alternatively: Chorismate + L-Glutamine <=> Anthranilate + Pyruvate + L-Glutamate (R00986, EC 4.1.3.27). Catalysed by anthranilate synthase component I: MOV08_12375, MOV08_30185; anthranilate synthase component II: MOV08_12380.
2) Anthranilate <=> N-(5-Phospho-D-ribosyl)anthranilate. N-(5-Phospho-D-ribosyl)anthranilate + Diphosphate <=> Anthranilate + 5-Phospho-alpha-D-ribose 1-diphosphate (R01073, EC 2.4.2.18). Catalysed by anthranilate phosphoribosyltransferase: trpD (MOV08_12390), trpD (MOV08_29665).
3) N-(5-Phospho-D-ribosyl)anthranilate <=> 1-(2-Carboxyphenylamino)-1-deoxy-D-ribulose 5-phosphate (R03509, EC 5.3.1.24). Catalysed by phosphoribosyl isomerase A: priA.
4) 1-(2-Carboxyphenylamino)-1-deoxy-D-ribulose 5-phosphate <=> Indoleglycerol phosphate. 1-(2-Carboxyphenylamino)-1-deoxy-D-ribulose 5-phosphate <=> Indoleglycerol phosphate + CO2 + H2O (R03508, EC 4.1.1.48). Catalysed by indole-3-glycerol phosphate synthase: trpC (MOV08_12395), trpC (MOV08_30205).
5) Indoleglycerol phosphate <=> L-Tryptophan. L-Serine + Indoleglycerol phosphate <=> L-Tryptophan + D-Glyceraldehyde 3-phosphate + H2O (R02722, EC 4.2.1.20). Catalysed by tryptophan synthase alpha chain: trpA (MOV08_30220); tryptophan synthase beta chain: trpB (MOV08_30215).

## Glyoxylate cycle (module M00012, complete in this genome)
1) Acetyl-CoA + Oxaloacetate <=> Citrate. Citrate + CoA <=> Acetyl-CoA + H2O + Oxaloacetate (R00351, EC 2.3.3.1). Catalysed by citrate synthase: MOV08_17660, MOV08_26840.
2) Citrate <=> cis-Aconitate. Citrate <=> cis-Aconitate + H2O (R01325, EC 4.2.1.3). Catalysed by aconitate hydratase A / 2-methylisocitrate dehydratase: acnA (MOV08_11835).
3) cis-Aconitate <=> Isocitrate. Isocitrate <=> cis-Aconitate + H2O (R01900, EC 4.2.1.3). Catalysed by aconitate hydratase A / 2-methylisocitrate dehydratase: acnA.
4) Isocitrate <=> Glyoxylate. Isocitrate <=> Succinate + Glyoxylate (R00479, EC 4.1.3.1). Catalysed by isocitrate/methylisocitrate lyase: aceA (MOV08_37950).
5) Acetyl-CoA + Glyoxylate <=> (S)-Malate. (S)-Malate + CoA <=> Acetyl-CoA + H2O + Glyoxylate (R00472, EC 2.3.3.9). Catalysed by malate synthase: aceB (MOV08_10905), aceB (MOV08_37945).
6) (S)-Malate <=> Oxaloacetate. (S)-Malate + NAD+ <=> Oxaloacetate + NADH + H+ (R00342, EC 1.1.1.37). Catalysed by malate dehydrogenase: MOV08_17200.

## Threonine biosynthesis, aspartate => homoserine => threonine (module M00018, complete in this genome)
1) L-Aspartate <=> 4-Phospho-L-aspartate. ATP + L-Aspartate <=> ADP + 4-Phospho-L-aspartate (R00480, EC 2.7.2.4). Catalysed by aspartate kinase: MOV08_00975, MOV08_19820.
2) 4-Phospho-L-aspartate <=> L-Aspartate 4-semialdehyde. L-Aspartate 4-semialdehyde + Orthophosphate + NADP+ <=> 4-Phospho-L-aspartate + NADPH + H+ (R02291, EC 1.2.1.11). Catalysed by aspartate-semialdehyde dehydrogenase: MOV08_00980, MOV08_19815, MOV08_27220.
3) L-Aspartate 4-semialdehyde <=> L-Homoserine. L-Homoserine + NAD+ <=> L-Aspartate 4-semialdehyde + NADH + H+ (R01773, EC 1.1.1.3). Catalysed by homoserine dehydrogenase: MOV08_14675. Alternatively: L-Homoserine + NADP+ <=> L-Aspartate 4-semialdehyde + NADPH + H+ (R01775, EC 1.1.1.3). Catalysed by homoserine dehydrogenase: MOV08_14675.
4) L-Homoserine <=> O-Phospho-L-homoserine. ATP + L-Homoserine <=> ADP + O-Phospho-L-homoserine (R01771, EC 2.7.1.39). Catalysed by homoserine kinase: thrB (MOV08_14665).
5) O-Phospho-L-homoserine <=> L-Threonine. O-Phospho-L-homoserine + H2O <=> L-Threonine + Orthophosphate (R01466, EC 4.2.3.1). Catalysed by threonine synthase: thrC (MOV08_14670), thrC (MOV08_18070).

## Ornithine-ammonia cycle (module M00978, complete in this genome)
1) Ammonia <=> L-Glutamine. ATP + L-Glutamate + Ammonia <=> ADP + Orthophosphate + L-Glutamine (R00253, EC 6.3.1.2). Catalysed by glutamine synthetase: MOV08_08550, glnA (MOV08_29235), MOV08_29370, glnA (MOV08_29410), MOV08_32435, MOV08_35480.
2) L-Glutamine <=> Carbamoyl phosphate. 2 ATP + L-Glutamine + HCO3- + H2O <=> 2 ADP + Orthophosphate + L-Glutamate + Carbamoyl phosphate (R00575, EC 6.3.5.5). Catalysed by carbamoyl-phosphate synthase large subunit: carB (MOV08_33410); carbamoyl-phosphate synthase small subunit: carA (MOV08_33405).
3) Carbamoyl phosphate <=> L-Citrulline. Carbamoyl phosphate + L-Ornithine <=> Orthophosphate + L-Citrulline (R01398, EC 2.1.3.3). Catalysed by ornithine carbamoyltransferase: argF (MOV08_11945), argF (MOV08_40460).
4) L-Citrulline <=> N-(L-Arginino)succinate. ATP + L-Citrulline + L-Aspartate <=> AMP + Diphosphate + N-(L-Arginino)succinate (R01954, EC 6.3.4.5). Catalysed by argininosuccinate synthase: argG (MOV08_09325), MOV08_32715.
5) N-(L-Arginino)succinate <=> L-Arginine. N-(L-Arginino)succinate <=> Fumarate + L-Arginine (R01086, EC 4.3.2.1). Catalysed by argininosuccinate lyase: argH (MOV08_32720).
6) L-Arginine <=> CO2 + Ammonia. L-Arginine + 2 H2O <=> L-Ornithine + CO2 + 2 Ammonia (R13308, EC 3.5.3.27). Catalysed by arginine dihydrolase: MOV08_12405, MOV08_19945.

## Deferoxamine biosynthesis, lysine => deferoxamine E/B (module M01053, complete in this genome)
1) L-Lysine <=> Cadaverine. L-Lysine <=> Cadaverine + CO2 (R00462, EC 4.1.1.18). Catalysed by lysine decarboxylase: MOV08_31345.
2) Cadaverine => N-Hydroxycadaverine. Cadaverine + FADH2 + Oxygen <=> N-Hydroxycadaverine + FAD + H2O (R13598, EC 1.14.13.-). Catalysed by putrescine/cadaverine/1,3-diaminopropane N-hydroxylase: MOV08_30340, MOV08_31340, MOV08_35465.
3) N-Hydroxycadaverine => N1-Hydroxy-N1-succinylcadaverine. N-Hydroxycadaverine + Succinyl-CoA <=> N1-Hydroxy-N1-succinylcadaverine + CoA (R13599, EC 2.3.1.-). Catalysed by hydroxycadaverine acyltransferase: MOV08_31335.
4) N1-Hydroxy-N1-succinylcadaverine => Desferrioxamine G1. 3 N1-Hydroxy-N1-succinylcadaverine + ATP <=> Desferrioxamine G1 + Diphosphate + AMP + H2O (R13601, EC 6.3.2.-). Catalysed by desferrioxamine E synthetase: MOV08_31330.
5) Desferrioxamine G1 => Desferrioxamine E. Desferrioxamine G1 + ATP <=> Desferrioxamine E + Diphosphate + AMP (R13602, EC 2.3.1.-). Catalysed by desferrioxamine E synthetase: MOV08_31330.
6) From the product of step 2: N-Hydroxycadaverine => N-Hydroxy-N-acetylcadaverine. N-Hydroxycadaverine + Acetyl-CoA <=> N-Hydroxy-N-acetylcadaverine + CoA (R13600). Catalysed by hydroxycadaverine acyltransferase: MOV08_31335.
7) N-Hydroxy-N-acetylcadaverine + N1-Hydroxy-N1-succinylcadaverine => Deferoxamine. Reaction R13603. No gene is listed for this step.

## Leucine biosynthesis, 2-oxoisovalerate => 2-oxoisocaproate (module M00432, complete in this genome)
1) 3-Methyl-2-oxobutanoic acid + Acetyl-CoA <=> alpha-Isopropylmalate. alpha-Isopropylmalate + CoA <=> Acetyl-CoA + 3-Methyl-2-oxobutanoic acid + H2O (R01213, EC 2.3.3.13). Catalysed by 2-isopropylmalate synthase: leuA (MOV08_05520), MOV08_12400, cimA (MOV08_13810), leuA (MOV08_27710), MOV08_33745.
2) alpha-Isopropylmalate <=> (2R,3S)-3-Isopropylmalate. alpha-Isopropylmalate <=> 2-Isopropylmaleate + H2O (R03968, EC 4.2.1.33). Catalysed by 3-isopropylmalate/(R)-2-methylmalate dehydratase large subunit: leuC (MOV08_12355), leuC (MOV08_13685); 3-isopropylmalate/(R)-2-methylmalate dehydratase small subunit: leuD (MOV08_12350), leuD (MOV08_13680). Then: (2R,3S)-3-Isopropylmalate <=> 2-Isopropylmaleate + H2O (R04001, EC 4.2.1.33). Catalysed by 3-isopropylmalate/(R)-2-methylmalate dehydratase large subunit: leuC; 3-isopropylmalate/(R)-2-methylmalate dehydratase small subunit: leuD.
3) (2R,3S)-3-Isopropylmalate => 4-Methyl-2-oxopentanoate. (2R,3S)-3-Isopropylmalate + NAD+ <=> (2S)-2-Isopropyl-3-oxosuccinate + NADH + H+ (R04426, EC 1.1.1.85). Catalysed by 3-isopropylmalate dehydrogenase: MOV08_13850. Then: 4-Methyl-2-oxopentanoate + CO2 <=> (2S)-2-Isopropyl-3-oxosuccinate (R01652). Non-enzymatic.

## dTDP-L-Rha biosynthesis, Glc-1P => dTDP-L-Rha (module M00793, complete in this genome)
1) D-Glucose 1-phosphate <=> dTDP-glucose. dTTP + D-Glucose 1-phosphate <=> Diphosphate + dTDP-glucose (R02328, EC 2.7.7.24). Catalysed by glucose-1-phosphate thymidylyltransferase: MOV08_06785, rfbA (MOV08_16460).
2) dTDP-glucose <=> dTDP-4-oxo-6-deoxy-D-glucose. dTDP-glucose <=> dTDP-4-oxo-6-deoxy-D-glucose + H2O (R06513, EC 4.2.1.46). Catalysed by dTDP-glucose 4,6-dehydratase: rfbB (MOV08_06790), rfbB (MOV08_16455).
3) dTDP-4-oxo-6-deoxy-D-glucose <=> dTDP-4-dehydro-beta-L-rhamnose (R06514, EC 5.1.3.13). Catalysed by dTDP-4-dehydrorhamnose 3,5-epimerase: MOV08_38395.
4) dTDP-4-dehydro-beta-L-rhamnose <=> dTDP-L-rhamnose. dTDP-L-rhamnose + NADP+ <=> dTDP-4-dehydro-beta-L-rhamnose + NADPH + H+ (R02777, EC 1.1.1.133). Catalysed by dTDP-4-dehydrorhamnose reductase: MOV08_09360.

## C10-C20 isoprenoid biosynthesis, bacteria (module M00364, complete in this genome)
1) Dimethylallyl diphosphate + Isopentenyl diphosphate <=> Geranyl diphosphate. Dimethylallyl diphosphate + Isopentenyl diphosphate <=> Diphosphate + Geranyl diphosphate (R01658, EC 2.5.1.1). Catalysed by geranylgeranyl diphosphate synthase, type I: MOV08_06545, MOV08_08755, MOV08_41360.
2) Geranyl diphosphate + Isopentenyl diphosphate <=> trans,trans-Farnesyl diphosphate. Geranyl diphosphate + Isopentenyl diphosphate <=> Diphosphate + trans,trans-Farnesyl diphosphate (R02003, EC 2.5.1.10). Catalysed by geranylgeranyl diphosphate synthase, type I: MOV08_06545, MOV08_08755, MOV08_41360.
3) trans,trans-Farnesyl diphosphate + Isopentenyl diphosphate <=> Geranylgeranyl diphosphate. trans,trans-Farnesyl diphosphate + Isopentenyl diphosphate <=> Diphosphate + Geranylgeranyl diphosphate (R02061, EC 2.5.1.29). Catalysed by geranylgeranyl diphosphate synthase, type I: MOV08_06545, MOV08_08755, MOV08_41360.

## Heme biosynthesis, plants and bacteria, glutamate => heme (module M00121, partly present)
1) L-Glutamate <=> L-Glutamyl-tRNA(Glu). tRNA(Glu) + L-Glutamate + ATP <=> L-Glutamyl-tRNA(Glu) + Diphosphate + AMP (R05578, EC 6.1.1.17). Catalysed by glutamyl-tRNA synthetase: gltX (MOV08_13725).
2) L-Glutamyl-tRNA(Glu) <=> (S)-4-Amino-5-oxopentanoate. Reaction R04109 (MOV08_22945), as in step 1 of module M00846.
3) (S)-4-Amino-5-oxopentanoate <=> 5-Aminolevulinate. Reaction R02272 (hemL, MOV08_38390), as in step 2 of module M00846.
4) 5-Aminolevulinate <=> Porphobilinogen. Reaction R00036 (hemB), as in step 3 of module M00846.
5) Porphobilinogen <=> Hydroxymethylbilane. Reaction R00084 (hemC), as in step 4 of module M00846.
6) Hydroxymethylbilane <=> Uroporphyrinogen III. Reaction R03165 (MOV08_25940, MOV08_22955), as in step 5 of module M00846.
7) Uroporphyrinogen III <=> Coproporphyrinogen III. Uroporphyrinogen III <=> Coproporphyrinogen III + 4 CO2 (R03197, EC 4.1.1.37). Catalysed by uroporphyrinogen decarboxylase: hemE (MOV08_11745).
8) Coproporphyrinogen III <=> Protoporphyrinogen IX. Reaction R03220 or R06895. No gene is listed for this step.
9) Protoporphyrinogen IX <=> Protoporphyrin. Protoporphyrinogen IX + 3 Oxygen <=> Protoporphyrin + 3 Hydrogen peroxide (R03222, EC 1.3.3.4). Catalysed by protoporphyrinogen/coproporphyrinogen III oxidase: hemG (MOV08_11725).
10) Protoporphyrin <=> Heme. Protoporphyrin + Fe2+ <=> Heme + 2 H+ (R00310, EC 4.98.1.1). Catalysed by protoporphyrin/coproporphyrin ferrochelatase: MOV08_12195.

## Lysine biosynthesis, DAP aminotransferase pathway, aspartate => lysine (module M00527, partly present)
1) L-Aspartate <=> 4-Phospho-L-aspartate. Reaction R00480 (MOV08_00975, MOV08_19820), as in step 1 of module M00018.
2) 4-Phospho-L-aspartate <=> L-Aspartate 4-semialdehyde. Reaction R02291 (MOV08_00980, MOV08_19815, MOV08_27220), as in step 2 of module M00018.
3) L-Aspartate 4-semialdehyde <=> (2S,4S)-4-Hydroxy-2,3,4,5-tetrahydrodipicolinate. L-Aspartate 4-semialdehyde + Pyruvate <=> (2S,4S)-4-Hydroxy-2,3,4,5-tetrahydrodipicolinate + H2O (R10147, EC 4.3.3.7). Catalysed by 4-hydroxy-tetrahydrodipicolinate synthase: dapA (MOV08_01385), dapA (MOV08_12890), MOV08_29115.
4) (2S,4S)-4-Hydroxy-2,3,4,5-tetrahydrodipicolinate <=> 2,3,4,5-Tetrahydrodipicolinate. 2,3,4,5-Tetrahydrodipicolinate + NAD+ + H2O <=> (2S,4S)-4-Hydroxy-2,3,4,5-tetrahydrodipicolinate + NADH + H+ (R04198, EC 1.17.1.8). Catalysed by 4-hydroxy-tetrahydrodipicolinate reductase: dapB (MOV08_12915). Alternatively: 2,3,4,5-Tetrahydrodipicolinate + NADP+ + H2O <=> (2S,4S)-4-Hydroxy-2,3,4,5-tetrahydrodipicolinate + NADPH + H+ (R04199, EC 1.17.1.8). Catalysed by 4-hydroxy-tetrahydrodipicolinate reductase: dapB.
5) 2,3,4,5-Tetrahydrodipicolinate <=> LL-2,6-Diaminoheptanedioate. Reaction R07613. No gene is listed for this step.
6) LL-2,6-Diaminoheptanedioate <=> meso-2,6-Diaminoheptanedioate (R02735, EC 5.1.1.7). Catalysed by diaminopimelate epimerase: dapF (MOV08_12630).
7) meso-2,6-Diaminoheptanedioate <=> L-Lysine. meso-2,6-Diaminoheptanedioate <=> L-Lysine + CO2 (R00451, EC 4.1.1.20). Catalysed by diaminopimelate decarboxylase: MOV08_04660, lysA (MOV08_14680), lysA (MOV08_20765), MOV08_25285.

## Shikimate pathway, phosphoenolpyruvate + erythrose-4P => chorismate (module M00022, partly present)
1) Phosphoenolpyruvate + D-Erythrose 4-phosphate <=> 2-Dehydro-3-deoxy-D-arabino-heptonate 7-phosphate. Phosphoenolpyruvate + D-Erythrose 4-phosphate + H2O <=> 2-Dehydro-3-deoxy-D-arabino-heptonate 7-phosphate + Orthophosphate (R01826, EC 2.5.1.54). Catalysed by 3-deoxy-7-phosphoheptulonate synthase: MOV08_12370, MOV08_29795.
2) 2-Dehydro-3-deoxy-D-arabino-heptonate 7-phosphate <=> 3-Dehydroquinate. 2-Dehydro-3-deoxy-D-arabino-heptonate 7-phosphate <=> 3-Dehydroquinate + Orthophosphate (R03083, EC 4.2.3.4). Catalysed by 3-dehydroquinate synthase: aroB (MOV08_33350).
3) 3-Dehydroquinate <=> 3-Dehydroshikimate. 3-Dehydroquinate <=> 3-Dehydroshikimate + H2O (R03084, EC 4.2.1.10). Catalysed by 3-dehydroquinate dehydratase II: aroQ (MOV08_33355).
4) 3-Dehydroshikimate <=> Shikimate. Reaction R02413. No gene is listed for this step.
5) Shikimate <=> Shikimate 3-phosphate. ATP + Shikimate <=> ADP + Shikimate 3-phosphate (R02412, EC 2.7.1.71). Catalysed by shikimate kinase: MOV08_33345.
6) Shikimate 3-phosphate <=> 5-O-(1-Carboxyvinyl)-3-phosphoshikimate. Phosphoenolpyruvate + Shikimate 3-phosphate <=> Orthophosphate + 5-O-(1-Carboxyvinyl)-3-phosphoshikimate (R03460, EC 2.5.1.19). Catalysed by 3-phosphoshikimate 1-carboxyvinyltransferase: aroA (MOV08_15245), MOV08_41215.
7) 5-O-(1-Carboxyvinyl)-3-phosphoshikimate <=> Chorismate. 5-O-(1-Carboxyvinyl)-3-phosphoshikimate <=> Chorismate + Orthophosphate (R01714, EC 4.2.3.5). Catalysed by chorismate synthase: aroC (MOV08_33340).

## Pantothenate biosynthesis, valine/L-aspartate => pantothenate (module M00119, partly present)
1) L-Valine <=> 3-Methyl-2-oxobutanoic acid. Reaction R01214 (MOV08_12430, MOV08_13845, MOV08_33085), as in step 5 of module M00019.
2) 3-Methyl-2-oxobutanoic acid <=> 2-Dehydropantoate. 5,10-Methylenetetrahydrofolate + 3-Methyl-2-oxobutanoic acid + H2O <=> Tetrahydrofolate + 2-Dehydropantoate (R01226, EC 2.1.2.11). Catalysed by 3-methyl-2-oxobutanoate hydroxymethyltransferase: panB (MOV08_29170).
3) 2-Dehydropantoate <=> (R)-Pantoate. (R)-Pantoate + NADP+ <=> 2-Dehydropantoate + NADPH + H+ (R02472, EC 1.1.1.169). Catalysed by 2-dehydropantoate 2-reductase: MOV08_37345.
4) New starting compound: L-Aspartate <=> beta-Alanine. L-Aspartate <=> beta-Alanine + CO2 (R00489, EC 4.1.1.15). Catalysed by glutamate decarboxylase: MOV08_19185, MOV08_36120.
5) (R)-Pantoate + beta-Alanine <=> Pantothenate. ATP + (R)-Pantoate + beta-Alanine <=> AMP + Diphosphate + Pantothenate (R02473, EC 6.3.2.1). Catalysed by pantoate--beta-alanine ligase: panC (MOV08_18970).

## C5 isoprenoid biosynthesis, mevalonate pathway (module M00095, partly present)
1) Acetyl-CoA <=> Acetoacetyl-CoA. 2 Acetyl-CoA <=> CoA + Acetoacetyl-CoA (R00238, EC 2.3.1.16, 2.3.1.9). Catalysed by acetyl-CoA C-acetyltransferase: MOV08_04910, MOV08_08955, MOV08_14470, MOV08_25250, MOV08_28695, MOV08_34395; acetyl-CoA acyltransferase: MOV08_04910, MOV08_28695, MOV08_11765, MOV08_28830.
2) Acetoacetyl-CoA + Acetyl-CoA <=> (S)-3-Hydroxy-3-methylglutaryl-CoA. Reaction R01978. No gene is listed for this step.
3) (S)-3-Hydroxy-3-methylglutaryl-CoA <=> (R)-Mevalonate. (R)-Mevalonate + CoA + 2 NADP+ <=> (S)-3-Hydroxy-3-methylglutaryl-CoA + 2 NADPH + 2 H+ (R02082, EC 1.1.1.34). Catalysed by hydroxymethylglutaryl-CoA reductase (NADPH): MOV08_00760.
4) (R)-Mevalonate <=> (R)-5-Phosphomevalonate. ATP + (R)-Mevalonate <=> ADP + (R)-5-Phosphomevalonate (R02245, EC 2.7.1.36). Catalysed by mevalonate kinase: MOV08_03745.
5) (R)-5-Phosphomevalonate <=> (R)-5-Diphosphomevalonate. Reaction R03245. No gene is listed for this step.
6) (R)-5-Diphosphomevalonate <=> Isopentenyl diphosphate. Reaction R01121. No gene is listed for this step.
7) Isopentenyl diphosphate <=> Dimethylallyl diphosphate. Reaction R01123 (idi), as in step 8 of module M00096.

## Trehalose biosynthesis, D-glucose-1P => trehalose (module M00565, partly present)
1) D-Glucose 1-phosphate <=> ADP-glucose. Reaction R00948. No gene is listed for this step.
2) ADP-glucose <=> Amylose. Reaction R02421. No gene is listed for this step.
3) Amylose <=> Starch (R02110, EC 2.4.1.18). Catalysed by 1,4-alpha-glucan branching enzyme: glgB (MOV08_14290).
4) Starch <=> Maltodextrin. Starch + n H2O <=> (n+1) Maltodextrin (R11261, EC 3.2.1.68). Catalysed by isoamylase: glgX (MOV08_11495), glgX (MOV08_14250).
5) Maltodextrin <=> 1-alpha-D-[(1->4)-alpha-D-Glucosyl](n-1)-alpha-D-glucopyranoside (R01824, EC 5.4.99.15). Catalysed by (1->4)-alpha-D-glucan 1-alpha-D-glucosylmutase: treY (MOV08_11505).
6) 1-alpha-D-[(1->4)-alpha-D-Glucosyl](n-1)-alpha-D-glucopyranoside <=> alpha,alpha-Trehalose. 1-alpha-D-[(1->4)-alpha-D-Glucosyl](n-1)-alpha-D-glucopyranoside + H2O <=> alpha,alpha-Trehalose + Maltodextrin (R11256, EC 3.2.1.141). Catalysed by maltooligosyltrehalose trehalohydrolase: treZ (MOV08_11525).

## Phenylalanine biosynthesis, chorismate => phenylpyruvate => phenylalanine (module M00024, partly present)
1) Chorismate <=> Prephenate (R01715, EC 5.4.99.5). Catalysed by chorismate mutase: MOV08_10245; chorismate mutase: MOV08_17505, MOV08_34370, MOV08_41280; chorismate mutase: aroH (MOV08_31525).
2) Prephenate <=> Phenylpyruvate. Prephenate <=> Phenylpyruvate + H2O + CO2 (R01373, EC 4.2.1.51, 4.2.1.91). Catalysed by cyclohexadienyl dehydratase: MOV08_10830; prephenate dehydratase: pheA (MOV08_20715).
3) Phenylpyruvate <=> L-Phenylalanine. L-Phenylalanine + 2-Oxoglutarate <=> Phenylpyruvate + L-Glutamate (R00694, EC 2.6.1.1, 2.6.1.9). Catalysed by aspartate aminotransferase: MOV08_23605; histidinol-phosphate aminotransferase: hisC, MOV08_30115, cobC.

## Ergothioneine biosynthesis, bacteria, histidine => ergothioneine (module M01062, partly present)
1) L-Glutamate + L-Cysteine => gamma-L-Glutamyl-L-cysteine. ATP + L-Glutamate + L-Cysteine <=> ADP + Orthophosphate + gamma-L-Glutamyl-L-cysteine (R00894, EC 6.3.2.2). Catalysed by glutamate---cysteine ligase: egtA (MOV08_08290).
2) New starting compound: L-Histidine => Hercynine. L-Histidine + 3 S-Adenosyl-L-methionine + H+ <=> Hercynine + 3 S-Adenosyl-L-homocysteine (R01169, EC 2.1.1.44). Catalysed by L-histidine Nalpha-methyltransferase: egtD (MOV08_08305).
3) gamma-L-Glutamyl-L-cysteine + Hercynine => gamma-L-Glutamyl-S-(hercyn-2-yl)-L-cysteine S-oxide. Hercynine + gamma-L-Glutamyl-L-cysteine + Oxygen <=> gamma-L-Glutamyl-S-(hercyn-2-yl)-L-cysteine S-oxide + H2O (R11013, EC 1.14.99.50). Catalysed by gamma-glutamyl hercynylcysteine S-oxide synthase: egtB (MOV08_08295).
4) gamma-L-Glutamyl-S-(hercyn-2-yl)-L-cysteine S-oxide => S-(Hercyn-2-yl)-L-cysteine S-oxide. gamma-L-Glutamyl-S-(hercyn-2-yl)-L-cysteine S-oxide + H2O <=> S-(Hercyn-2-yl)-L-cysteine S-oxide + L-Glutamate (R11021, EC 3.5.1.118). Catalysed by gamma-glutamyl hercynylcysteine S-oxide hydrolase: egtC (MOV08_08300).
5) S-(Hercyn-2-yl)-L-cysteine S-oxide => Ergothioneine. Reaction R11023. No gene is listed for this step.

## dTDP-D-desosamine biosynthesis (module M00797, partly present)
1) dTDP-4-oxo-6-deoxy-D-glucose <=> dTDP-4-amino-4,6-dideoxy-D-glucose. dTDP-4-amino-4,6-dideoxy-D-glucose + 2-Oxoglutarate <=> dTDP-4-oxo-6-deoxy-D-glucose + L-Glutamate (R02773, EC 2.6.1.33). Catalysed by dTDP-4-amino-4,6-dideoxy-D-glucose transaminase: MOV08_16445.
2) dTDP-4-amino-4,6-dideoxy-D-glucose <=> dTDP-3-oxo-4,6-dideoxy-D-glucose. dTDP-4-amino-4,6-dideoxy-D-glucose + S-Adenosyl-L-methionine + Reduced acceptor <=> dTDP-3-oxo-4,6-dideoxy-D-glucose + Ammonia + L-Methionine + 5'-Deoxyadenosine + Acceptor (R08583, EC 4.3.1.30). Catalysed by dTDP-4-amino-4,6-dideoxy-D-glucose ammonia-lyase: desII (MOV08_16380).
3) dTDP-3-oxo-4,6-dideoxy-D-glucose <=> dTDP-3-amino-3,4,6-trideoxy-D-glucose. Reaction R06426. No gene is listed for this step.
4) dTDP-3-amino-3,4,6-trideoxy-D-glucose <=> dTDP-D-desosamine. Reaction R06427. No gene is listed for this step.

## dTDP-L-olivose biosynthesis (module M00801, partly present)
1) dTDP-4-oxo-6-deoxy-D-glucose <=> dTDP-3,4-dioxo-2,6-dideoxy-D-glucose. dTDP-4-oxo-6-deoxy-D-glucose <=> dTDP-3,4-dioxo-2,6-dideoxy-D-glucose + H2O (R05518, EC 4.2.1.159). Catalysed by dTDP-4-dehydro-6-deoxy-alpha-D-glucopyranose 2,3-dehydratase: MOV08_06780.
